One subsystem of Gut microbiome atlas model msp_0924, a genome-scale metabolic model of Methanobrevibacter smithii 2 (metagenomic species pangenome msp_0924): 7 reactions.
The model file names no subsystems; reactions are grouped by the subsystem or pathway that their identifiers have in BiGG, VMH, KEGG or MetaCyc, so a group may be only a fragment of its pathway.

reaction | equation | compartment | EC | gene rule | PMID
chorismate:L-glutamine aminotransferase | L-Glutamine + Chorismate => L-Glutamate + ADC | cytosol | 2.6.1.85 | - | -
2-Amino-4-hydroxy-6-(erythro-1,2,3-trihydroxypropyl) | 7,8-Dihydroneopterin 3'-triphosphate <=> H+ + Triphosphate + 6-Pyruvoyltetrahydropterin | cytosol | 4.2.3.12 | - | -
2-Amino-4-hydroxy-6-(erythro-1,2,3-trihydroxypropyl) | 3 H2O + 7,8-Dihydroneopterin 3'-triphosphate => 3 Phosphate + 3 H+ + Dihydroneopterin | cytosol | 3.1.3.1 | - | -
2-Amino-4-hydroxy-6-(D-erythro-1,2,3-trihydroxypropyl)-7,8- | Dihydroneopterin <=> Glycolaldehyde + 6-hydroxymethyl dihydropterin | cytosol | 4.1.2.25 | - | -
2-Amino-4-hydroxy-6-hydroxymethyl-7,8-dihydropteridine:4- | ABEE + 6-hydroxymethyl dihydropterin => H2O + Dihydropteroate | cytosol | 2.5.1.15 | - | -
ATP:2-amino-4-hydroxy-6-hydroxymethyl-7,8-dihydropteridine | ATP + 6-hydroxymethyl dihydropterin => AMP + 2-Amino-4-hydroxy-6-hydroxymethyl-7-8-dihydropteridinediphosphate | cytosol | 2.7.6.3 | - | -
2-Amino-4-hydroxy-6-hydroxymethyl-7,8-dihydropteridine- | ABEE + 2-Amino-4-hydroxy-6-hydroxymethyl-7-8-dihydropteridinediphosphate => PPi + Dihydropteroate | cytosol | 2.5.1.15 | - | -

Subsystem: Folate biosynthesis